SRR9206191.asm1 (Gibbons-Lab/2021_microbiome_course_data): Exchange and demand reactions
Organism: an organism or community that the file does not name
242 reactions.

Boundary reactions, cytosol, leaves the system: P-Cresol; S-Adenosyl-4-methylthio-2-oxobutanoate; Lipoate (protein bound); Siroheme.

Boundary reactions, extracellular space, both ways: (S)-Propane-1,2-diol; 1,4-alpha-D-glucan; 2',3'-Cyclic AMP; 2',3'-Cyclic CMP; 2',3'-Cyclic GMP; 2',3'-Cyclic UMP; 2,5-diketo-D-gluconate; 2-Aminoethylphosphonate; 2-Dehydro-D-gluconate; N 2 methyl 3 5 dinitrophenyl 4 methyl 3 5 dinitroaniline; 2 methylpropanoic acid; 2-Phosphoglycolate; N N bis 3 5 dinitrotolyl amine; 3 AMP; 3 CMP; 3 methylbutanoic acid; 3 UMP; 4-Amino-5-hydroxymethyl-2-methylpyrimidine; 4-Hydroxy-benzyl alcohol; 4-Hydroxyphenylacetate; Trans 4 Hydroxy L proline; 4 Oxopentanoate; 5'-deoxyribose; 5-Methylthio-D-ribose; L-alanine-D-glutamate-meso-2,6-diaminoheptanedioate-D-alanine; L-alanine-D-glutamate-meso-2,6-diaminoheptanedioate; L-alanine-D-glutamate; L-alanine-L-glutamate; Alpha L Arabinan; L-Cysteate; 3 Hydroxy 10 phenyldecanoic acid; 3 Hydroxy 7 phenylheptanoic acid; 3 Hydroxy 6 phenylhexanoic acid; 3 Hydroxy 9 phenylnonanoic acid; 3 Hydroxy 8 phenyloctanoic acid; 3 Hydroxy 5 phenylpentanoic acic; 4-aminobenzoate-glutamate; L Arabinitol; Acetaldehyde; N-Acetyl-L-glutamate; R Acetoin; Acetamide; Adenine; D-Alanine; L-Alanine; Alginate 5 units of D mannuronate completelly acetylated; D-Allose; N-Acetyl-D-glucosamine(anhydrous)N-Acetylmuramic acid; D Arabinose; L-Arabinose; Alpha-L-Arabinan (3 subunits); L-Arginine; L-Asparagine; Arsenite; L-Aspartate; Biotin; Benzoate; Calcium; L-Carnosine; Cellobiose; Choline; Choline sulfate; Chsterol c; Citrate; Chloride; Carboxymycobactin T (R=8 carbon, final carbon is carboxyl group); CO2; Carbon monoxide; Coenzyme A; Co2+; L-Carnitine; Copper; L-Cysteine; 2,3-dihydroxybenzoate; DAMP; Decanoate (n-C10:0); DCMP; DGMP; DIMP C10H12N4O7P; Deoxyribose; DTMP; DUMP; 1-deoxy-D-xylulose; Enterochelin; Formaldehyde; Fe2+; Iron (Fe3+); Fe(III)dicitrate; 2-3-dihydroxybenzoylserine trimer-Fe-III; Ferrypyoverdine P putida KT2440 specific; Fe-enterobactin; Folate; D-Fructose; L-Fucose; Fumarate; Sn-Glycero-3-phosphocholine; Glycerophosphoglycerol; Glycerophosphoserine; Beta D-Galactose; D-Galactose; D-Galactarate; D-Galactonate; D Galactarate; Galactitol; D-Galacturonate; Glycolaldehyde; D-Glucose; D Gluconate; D-Glucuronate; L-Glutamine; L-Glutamate; Beta-1,3/1,4-glucan (Barley, n=4, Glc beta1->3,4 Glc); Beta-1,3/1,4-glucan (Barley, n=6, Glc beta1->3,4 Glc); Glycine; D-Glyceraldehyde; Glycine betaine; Glycerol 3-phosphate; Glycerol; Glycolate; Reduced glutathione; Guanine; Hydrogen; Hydrogen peroxide; H2O; Hydrogen sulfide; H+; Hydroxylamine; Bicarbonate; 3-[(3aS,4S,5R,7aS)-5-hydroxy-7a-methyl-1-oxo-octahydro-1H-indene-4-carboxylate; L-Histidine; Heptanoate; Hexanoate (n-C6:0); Isobutanol; L-Isoleucine; IMP; Indole; Myo-Inositol; Iron bound extracellular staphyloferrin A; Iron bound extracellular staphyloferrin B; Potassium; D-Lactate; L-Lactate; Lactose; L-Leucine; Lipoate; Laminaribiose; L-Lysine; L-Lyxose; M-Xylene; D-Malate.

Boundary reactions, extracellular space, both ways: L-Malate; Maltose; D-Mannose; Mannotetraose; Methanol; D-Methionine; L-Methionine; L methionine R oxide; L Methionine S oxide; Magnesium; Manganese; Molybdate; Methanesulfonate; Nitrogen; Ammonium; Nitrite; Nitrate; Nitric oxide; O2; Octadecenoate (n-C18:1); Octanoate (n-C8:0); Ornithine; Oxalate; P-methyltoluene; Phenylacetaldehyde; Phenethylamine; L-Phenylalanine; 10 Phenyldecanoic acid; 7 Phenylheptanoic acid; 6 Phenylhexanoic acid; Protoheme; 9 Phenylnonanoic acid; 8 Phenyloctanoic acid; 5 phenylvaleric acid; Phosphate; Pimelate; Diphosphate; L-Proline; L-Prolinylglycine; Pentanoate; Putrescine; Pyoverdine P putida specific; Raffinose; D-Ribose; Riboflavin C17H20N4O6; L-Rhamnose; Sulfur; Salicylate; Salmochelin-S4; Salmochelin-S4-Fe-III; D-Sorbitol; Selenate; D-Serine; L-Serine; Siroheme; Selenite; Sulfite; Sulfate; Spermidine; Staphyloferrin A; Staphyloferrin B; Succinate; Sucrose; D-tartrate; Taurine; Tetrathionate; Thiamin; L-Threonine; Thymine; 2 4 6 Trinitrotoluene; Toluene; Trehalose; L-Tryptophan; L-Tyrosine; UDP-N-acetyl-D-glucosamine; Undecaprenyl diphosphate; Undecaprenyl phosphate; Uracil; Urate; Urea; L-Valine; Xanthine; Xanthosine 5'-phosphate; Xylotriose; D-Xylose; Xylan (4 backbone units, 1 glcur side chain); Xylobiose; Zinc.